One subsystem of AGORA2 Streptococcus agalactiae GB00247, a genome-scale metabolic model of Streptococcus agalactiae GB00247, version 2.01: 5 reactions and 4 genes.

1. Dimethylallyltranstransferase, EC 2.5.1.1
   Dimethylallyl diphosphate + Isopentenyl diphosphate => Geranyl diphosphate + Diphosphate  (cytosol)
   Genes: unknown genes and SAG0321_RS119470 and unknown gene

2. Geranyltranstransferase, EC 2.5.1.10
   Geranyl diphosphate + Isopentenyl diphosphate => Farnesyl diphosphate + Diphosphate  (cytosol)
   Genes: (unknown gene and SAG0321_RS119470 and unknown genes or SAG0321_RS119470

3. Farnesyltranstransferase, EC 2.5.1.29
   Farnesyl diphosphate + Isopentenyl diphosphate => 2-trans,6-trans,10-trans-geranylgeranyl diphosphate(3-) + Diphosphate  (cytosol)
   Genes: SAG0321_RS114685

4. Farnesyltranstransferase (Trans, Trans, Cis-Geranylgeranyl Diphosphate-Generating), EC 2.5.1.-
   Farnesyl diphosphate + Isopentenyl diphosphate => Diphosphate + trans,trans,cis-Geranylgeranyl diphosphate  (cytosol)
   Genes: SAG0321_RS110940

5. Squalene epoxidase (nad[c])
   proton + Nicotinamide adenine dinucleotide - reduced + O2 + squalene => (S)-2,3-epoxysqualene + Water + Nicotinamide adenine dinucleotide  (cytosol)
   Genes: WP_000974723.1

Subsystem: Cholesterol metabolism